Lactobacillus paracasei subsp. paracasei Lpp46 (Tjmoutinho/Lactobacillus): One carbon pool by folate
Organism: Lacticaseibacillus paracasei subsp. paracasei Lpp46
11 reactions and 7 genes.
The model file names no subsystems; reactions are grouped by the subsystem or pathway that their identifiers have in BiGG, VMH, KEGG or MetaCyc, so a group may be only a fragment of its pathway.

- NADP + 5-Methyltetrahydrofolate <=> NADPH + H+ + 5-10-Methylenetetrahydrofolate in the cytosol. 5-methyltetrahydrofolate:NADP+ oxidoreductase (EC 1.5.1.20), encoded by 1256222_._3_._peg_._2732.
- NADP + 5-10-Methylenetetrahydrofolate <=> NADPH + 5-10-Methenyltetrahydrofolate in the cytosol. 5,10-methylenetetrahydrofolate:NADP+ oxidoreductase (EC 1.5.1.5), encoded by 1256222_._3_._peg_._1259 and 1256222_._3_._peg_._1259.
- H2O + 5-10-Methenyltetrahydrofolate <=> H+ + 10-Formyltetrahydrofolate in the cytosol. 5,10-Methenyltetrahydrofolate 5-hydrolase(decyclizing) (EC 3.5.4.9), encoded by 1256222_._3_._peg_._1089 or (1256222_._3_._peg_._1259 and 1256222_._3_._peg_._1259).
- ATP + Formate + Tetrahydrofolate <=> ADP + Phosphate + 10-Formyltetrahydrofolate in the cytosol. Formate:tetrahydrofolate ligase (ADP-forming) (EC 6.3.4.3), encoded by 1256222_._3_._peg_._1089.
- 2 H+ + Tetrahydrofolate + N-Formyl-GAR <=> H2O + 5-10-Methenyltetrahydrofolate + GAR in the cytosol. rxn03005 (EC 2.1.2.2), encoded by 1256222_._3_._peg_._1367.
- H2O + 5-10-Methenyltetrahydrofolate <=> H+ + 5-Formyltetrahydrofolate in the cytosol. S-Aminomethyldihydrolipoylprotein:(6S)-tetrahydrofolate aminomethyltransferase (ammonia-forming) (EC 2.1.2.10), encoded by 1256222_._3_._peg_._1367.
- L-Glutamate + 5-Formyltetrahydrofolate <=> H+ + Tetrahydrofolate + N-Formyl-L-glutamate in the cytosol. 5-Formyltetrahydrofolate:L-glutamate N-formiminotransferase (EC 2.1.2.5), encoded by 1256222_._3_._peg_._1245.
- NADP + Tetrahydrofolate <=> NADPH + H+ + Dihydrofolate in the cytosol. 5,6,7,8-Tetrahydrofolate:NADP+ oxidoreductase (EC 1.5.1.3), encoded by 1256222_._3_._peg_._1013.
- NADP + Dihydrofolate <=> NADPH + H+ + Folate in the cytosol. Dihydrofolate:NADP+ oxidoreductase (EC 1.5.1.3), encoded by 1256222_._3_._peg_._1013.
- ATP + 5-Formyltetrahydrofolate => ADP + Phosphate + 5-10-Methenyltetrahydrofolate in the cytosol. 5-Formyltetrahydrofolate cyclo-ligase (ADP-forming) (EC 6.3.3.2), encoded by 1256222_._3_._peg_._801.
- NAD + 5-Methyltetrahydrofolate <=> NADH + H+ + 5-10-Methylenetetrahydrofolate in the cytosol. 5-methyltetrahydrofolate:NAD+ oxidoreductase (EC 1.5.1.20), encoded by 1256222_._3_._peg_._2732.